Carbon fixation pathways in prokaryotes in Rhodoferax ferrireducens (strain DSM 15236 / ATCC BAA-621 / T118)
Subsystem of Path2Models BMID000000141118, a genome-scale metabolic model of Rhodoferax ferrireducens (strain DSM 15236 / ATCC BAA-621 / T118). It holds 36 reactions and 122 genes.
The model assigns no subsystems; reactions are grouped by the KEGG pathway of their KEGG reaction, so a group may be only a fragment of its pathway. Arrows are two-way because the pipeline did not curate directions.

1. Succinate:CoA ligase (ADP-forming), EC 6.2.1.4, 6.2.1.5
   ADP + phosphate + succinyl-CoA(5-) ⇌ CoA + succinate(2-) + ATP  (intracellular)
   Genes: Rfer_3944 or Rfer_3945

2. Succinate:(acceptor) oxidoreductase, EC 1.3.5.1, 1.3.99.1
   H(+) + succinate(2-) + FAD ⇌ H(+) + FADH2 + fumarate(2-)  (intracellular)
   Genes: Rfer_1798 or Rfer_1799 or Rfer_1800 or Rfer_1801

3. (S)-malate hydro-lyase (fumarate-forming), EC 4.2.1.2
   H2O + fumarate(2-) ⇌ (S)-malate  (intracellular)
   Genes: Rfer_2365 or Rfer_2583 or MetaCyc_GHU9_2390_MONOMER

4. (S)-malate:NAD+ oxidoreductase, EC 1.1.1.299, 1.1.1.37, 1.1.1.38
   H(+) + NADH(2-) + oxaloacetate ⇌ NAD(+) + (S)-malate  (intracellular)
   Genes: Rfer_1803 or Rfer_2403 or MetaCyc_GHU9_1822_MONOMER or MetaCyc_GHU9_2429_MONOMER

5. succinyl-CoA:malate CoA-transferase, EC 2.8.3.-
   succinyl-CoA(5-) + (S)-malate ⇌ (S)-malyl-CoA + succinate(2-)  (intracellular)
   Genes: Rfer_3944 or Rfer_3945

6. (3S)-3-carboxy-3-hydroxypropanoyl-CoA glyoxylate-lyase (acetyl-CoA-forming), EC 4.1.3.24
   acetyl-CoA(4-) + glyoxylate ⇌ (S)-malyl-CoA  (intracellular)

7. (S)-3-Hydroxybutanoyl-CoA:NAD+ oxidoreductase, EC 1.1.1.157, 1.1.1.211, 1.1.1.35
   H(+) + NADH(2-) + acetoacetyl-CoA(4-) ⇌ (S)-3-hydroxybutanoyl-CoA(4-) + NAD(+)  (intracellular)
   Genes: Rfer_2386 or Rfer_2595 or Rfer_2754 or Rfer_3517 or Rfer_0224 or Rfer_2272

8. (S)-3-Hydroxybutanoyl-CoA hydro-lyase, EC 4.2.1.-, 4.2.1.116, 4.2.1.17, 4.2.1.55
   H2O + crotonoyl-CoA(4-) ⇌ (S)-3-hydroxybutanoyl-CoA(4-)  (intracellular)
   Genes: Rfer_1573 or Rfer_1890 or Rfer_2282 or Rfer_2754 or Rfer_3498 or MetaCyc_GHU9_224_MONOMER or MetaCyc_GHU9_325_MONOMER or MetaCyc_GHU9_610_MONOMER or MetaCyc_GHU9_998_MONOMER or MetaCyc_GHU9_1010_MONOMER or MetaCyc_GHU9_1012_MONOMER or MetaCyc_GHU9_1589_MONOMER or MetaCyc_GHU9_1943_MONOMER or MetaCyc_GHU9_2850_MONOMER or MetaCyc_GHU9_4125_MONOMER

9. 5-methyltetrahydrofolate:NAD+ oxidoreductase, EC 1.5.1.20
   H(+) + NADH(2-) + (6R)-5,10-methylenetetrahydrofolate ⇌ 5-methyltetrahydrofolate(2-) + NAD(+)  (intracellular)
   Genes: Rfer_0654 or MetaCyc_GHU9_657_MONOMER

10. isocitrate hydro-lyase (cis-aconitate-forming), EC 4.2.1.3
   H2O + cis-aconitate(3-) ⇌ isocitrate(3-)  (intracellular)
   Genes: Rfer_1806 or Rfer_2366

11. Isocitrate:NADP+ oxidoreductase (decarboxylating), EC 1.1.1.42
   CO(2) + 2-oxoglutarate + NADPH ⇌ NADP(+) + isocitrate(3-)  (intracellular)
   Genes: Rfer_2761 or Rfer_2380 or Rfer_2411

12. 3-oxopropanoate:NADP+ oxidoreductase (CoA-malonylating), EC 1.2.1.-, 1.2.1.18, 1.2.1.75
   H(+) + malonyl-CoA(5-) + NADPH ⇌ CoA + 3-oxopropanoate + NADP(+)  (intracellular)
   Genes: Rfer_0372

13. 3-hydroxypropionate:NADP+ oxidoreductase, EC 1.1.1.-, 1.1.1.298
   H(+) + 3-oxopropanoate + NADPH ⇌ NADP(+) + 3-hydroxypropanoate  (intracellular)

14. 3-hydroxypropionate:CoA ligase (AMP-forming), EC 6.2.1.36
   diphosphate(3-) + 3-hydroxypropanoyl-CoA(4-) + AMP ⇌ CoA + ATP + 3-hydroxypropanoate  (intracellular)
   Genes: MetaCyc_GHU9_2346_MONOMER

15. 5,10-methylenetetrahydrofolate:NADP+ oxidoreductase, EC 1.5.1.5
   (6R)-5,10-methylenetetrahydrofolate + NADP(+) ⇌ (6R)-5,10-methenyltetrahydrofolate + NADPH  (intracellular)
   Genes: Rfer_2209 or MetaCyc_GHU9_2231_MONOMER

16. 5,10-Methenyltetrahydrofolate 5-hydrolase (decyclizing), EC 3.5.4.9, 6.3.4.3
   H2O + (6R)-5,10-methenyltetrahydrofolate ⇌ H(+) + 10-formyltetrahydrofolate(2-)  (intracellular)
   Genes: Rfer_2209 or MetaCyc_GHU9_2231_MONOMER

17. Formate:tetrahydrofolate ligase (ADP-forming), EC 3.5.4.9, 6.3.4.3
   ATP + formate + (6S)-5,6,7,8-tetrahydrofolate ⇌ 10-formyltetrahydrofolate(2-) + ADP + phosphate  (intracellular)
   Genes: Rfer_1582 or Rfer_1649 or Rfer_3559 or MetaCyc_GHU9_2231_MONOMER

18. formate:NADP+ oxidoreductase, EC 1.2.1.2, 1.2.1.43
   formate + NADP(+) ⇌ CO(2) + NADPH  (intracellular)
   Genes: Rfer_3258 or Rfer_3260 or Rfer_3261 or Rfer_3269 or MetaCyc_GHU9_3298_MONOMER or MetaCyc_GHU9_3311_MONOMER

19. pyruvate:ferredoxin 2-oxidoreductase (CoA-acetylating), EC 1.2.7.-, 1.2.7.1
   H(+) + CO(2) + reduced ferredoxin + acetyl-CoA(4-) ⇌ CoA + oxidized ferredoxin + pyruvate  (intracellular)
   Genes: Rfer_2185 or Rfer_2186 or Rfer_2187 or Rfer_0181 or Rfer_0385 or Rfer_0386 or Rfer_0387 or Rfer_2212 or Rfer_2213 or Rfer_2214 or Rfer_2319 or Rfer_3650 or Rfer_3965 or Rfer_3966 or Rfer_3209 or MetaCyc_GHU9_2209_MONOMER

20. 2-oxoglutarate:ferredoxin oxidoreductase (decarboxylating), EC 1.2.7.3
   2 H(+) + CO(2) + 2 reduced ferredoxin + succinyl-CoA(5-) ⇌ CoA + 2 oxidized ferredoxin + 2-oxoglutarate  (intracellular)
   Genes: Rfer_2798 or Rfer_2799 or Rfer_0181 or Rfer_2214 or Rfer_2319 or Rfer_2320 or Rfer_2321

21. ATP:pyruvate,phosphate phosphotransferase, EC 2.7.9.1
   pyruvate + ATP + phosphate ⇌ H(+) + diphosphate(3-) + AMP + phosphoenolpyruvate  (intracellular)
   Genes: Rfer_0088 or MetaCyc_GHU9_88_MONOMER

22. phosphate:oxaloacetate carboxy-lyase (adding phosphate;phosphoenolpyruvate-forming), EC 4.1.1.31
   H(+) + oxaloacetate + phosphate ⇌ CO(2) + H2O + phosphoenolpyruvate  (intracellular)
   Genes: Rfer_1714

23. ATP:pyruvate,water phosphotransferase, EC 2.7.9.2
   H2O + pyruvate + ATP ⇌ 2 H(+) + AMP + phosphoenolpyruvate + phosphate  (intracellular)
   Genes: Rfer_2191 or Rfer_0205 or MetaCyc_GHU9_2213_MONOMER

24. Acetate:CoA ligase (AMP-forming), EC 6.2.1.1
   diphosphate(3-) + AMP + acetyl-CoA(4-) ⇌ CoA + acetate + ATP  (intracellular)
   Genes: Rfer_0388 or Rfer_2581 or Rfer_2698 or MetaCyc_GHU9_2610_MONOMER or MetaCyc_GHU9_390_MONOMER or MetaCyc_GHU9_4020_MONOMER

25. ATP:acetate phosphotransferase, EC 2.7.2.1, 2.7.2.15
   acetyl phosphate(2-) + ADP ⇌ acetate + ATP  (intracellular)
   Genes: Rfer_2975 or MetaCyc_GHU9_3012_MONOMER

26. Pyruvate:carbon-dioxide ligase (ADP-forming), EC 6.4.1.1
   pyruvate + ATP + bicarbonate ⇌ H(+) + oxaloacetate + ADP + phosphate  (intracellular)

27. acetyl-CoA:oxaloacetate C-acetyltransferase [(pro-S)-carboxymethyl-forming, ADP-phosphorylating], EC 2.3.3.8, 4.1.3.6
   CoA + citrate + ATP ⇌ acetyl-CoA(4-) + oxaloacetate + ADP + phosphate  (intracellular)
   Genes: Rfer_1796 or Rfer_1804 or Rfer_2407 or Rfer_2408 or Rfer_2409 or Rfer_3486 or Rfer_4171 or Rfer_4179

28. Acetyl-CoA:acetyl-CoA C-acetyltransferase, EC 2.3.1.16, 2.3.1.9
   CoA + acetoacetyl-CoA(4-) ⇌ 2 acetyl-CoA(4-)  (intracellular)
   Genes: Rfer_0226 or Rfer_0272 or Rfer_1000 or Rfer_1871 or Rfer_2273 or Rfer_2385 or Rfer_2561 or Rfer_2753 or Rfer_3283 or Rfer_3839

29. acetyl-CoA:phosphate acetyltransferase, EC 2.3.1.8
   CoA + acetyl phosphate(2-) ⇌ acetyl-CoA(4-) + phosphate  (intracellular)
   Genes: Rfer_0262 or Rfer_2974 or MetaCyc_GHU9_263_MONOMER

30. Acetyl-CoA:carbon-dioxide ligase (ADP-forming), EC 6.4.1.2
   H(+) + malonyl-CoA(5-) + ADP + phosphate ⇌ acetyl-CoA(4-) + ATP + bicarbonate  (intracellular)
   Genes: Rfer_1351 or Rfer_1786 or Rfer_3352 or Rfer_3353 or Rfer_0868

31. Propanoyl-CoA:carbon-dioxide ligase (ADP-forming), EC 6.4.1.3
   H(+) + (S)-methylmalonyl-CoA(5-) + ADP + phosphate ⇌ ATP + bicarbonate + propionyl-CoA(4-)  (intracellular)
   Genes: Rfer_2802 or Rfer_2803

32. (3S)-citryl-CoA oxaloacetate-lyase (acetyl-CoA-forming), EC 4.1.3.34
   acetyl-CoA(4-) + oxaloacetate ⇌ (3S)-citryl-CoA(6-)  (intracellular)
   Genes: MetaCyc_GHU9_2434_MONOMER or MetaCyc_GHU9_4228_MONOMER

33. citrate hydro-lyase (cis-aconitate-forming), EC 4.2.1.3, 4.2.1.4
   H2O + cis-aconitate(3-) ⇌ citrate  (intracellular)
   Genes: Rfer_1806 or Rfer_2366 or MetaCyc_GHU9_1825_MONOMER or MetaCyc_GHU9_2391_MONOMER

34. (R)-Methylmalonyl-CoA CoA-carbonylmutase, EC 5.4.99.2
   succinyl-CoA(5-) ⇌ (R)-methylmalonyl-CoA(5-)  (intracellular)
   Genes: Rfer_2805 or Rfer_3612

35. 3-Hydroxypropionyl-CoA hydro-lyase, EC 4.2.1.116, 4.2.1.17
   H2O + acryloyl-CoA(4-) ⇌ 3-hydroxypropanoyl-CoA(4-)  (intracellular)
   Genes: Rfer_1573 or Rfer_1890 or Rfer_2282 or Rfer_2754 or Rfer_3498 or MetaCyc_GHU9_2346_MONOMER

36. (3S)-citramalyl-CoA hydro-lyase (mesaconyl-C4-CoA-forming)
   (3S)-citramalyl-CoA(5-) ⇌ mesaconyl-C4-CoA + H2O  (intracellular)
   Genes: Rfer_3484

Genes: Rfer_2185, Rfer_2186, Rfer_2187, Rfer_0181, Rfer_0385, Rfer_0386, Rfer_0387, Rfer_2212, Rfer_2213, Rfer_2214, Rfer_2319, Rfer_3650, Rfer_3965, Rfer_3966, Rfer_3209, MetaCyc_GHU9_2209_MONOMER, Rfer_0388, Rfer_2581, Rfer_2698, MetaCyc_GHU9_2610_MONOMER, MetaCyc_GHU9_390_MONOMER, MetaCyc_GHU9_4020_MONOMER, Rfer_2798, Rfer_2799, Rfer_2320, Rfer_2321, Rfer_3944, Rfer_3945, Rfer_2365, Rfer_2583, MetaCyc_GHU9_2390_MONOMER, Rfer_1806, Rfer_2366, MetaCyc_GHU9_1825_MONOMER, MetaCyc_GHU9_2391_MONOMER, Rfer_1803, Rfer_2403, MetaCyc_GHU9_1822_MONOMER, MetaCyc_GHU9_2429_MONOMER, Rfer_2386, Rfer_2595, Rfer_2754, Rfer_3517, Rfer_0224, Rfer_2272, Rfer_1573, Rfer_1890, Rfer_2282, Rfer_3498, MetaCyc_GHU9_224_MONOMER, MetaCyc_GHU9_325_MONOMER, MetaCyc_GHU9_610_MONOMER, MetaCyc_GHU9_998_MONOMER, MetaCyc_GHU9_1010_MONOMER, MetaCyc_GHU9_1012_MONOMER, MetaCyc_GHU9_1589_MONOMER, MetaCyc_GHU9_1943_MONOMER, MetaCyc_GHU9_2850_MONOMER, MetaCyc_GHU9_4125_MONOMER, Rfer_0226, Rfer_0272, Rfer_1000, Rfer_1871, Rfer_2273, Rfer_2385, Rfer_2561, Rfer_2753, Rfer_3283, Rfer_3839, Rfer_2805, Rfer_3612, Rfer_2802, Rfer_2803, MetaCyc_GHU9_2346_MONOMER, Rfer_0262, Rfer_2974, MetaCyc_GHU9_263_MONOMER, Rfer_2975, MetaCyc_GHU9_3012_MONOMER, Rfer_2761, Rfer_2380, Rfer_2411, Rfer_1714, Rfer_0088, MetaCyc_GHU9_88_MONOMER, Rfer_2191, Rfer_0205, MetaCyc_GHU9_2213_MONOMER, Rfer_1351, Rfer_1786, Rfer_3352, Rfer_3353, Rfer_0868, Rfer_0372, Rfer_1798, Rfer_1799, Rfer_1800, Rfer_1801, Rfer_0654, MetaCyc_GHU9_657_MONOMER, Rfer_2209, MetaCyc_GHU9_2231_MONOMER, Rfer_1582, Rfer_1649, Rfer_3559, Rfer_1796, Rfer_1804, Rfer_2407, Rfer_2408, Rfer_2409, Rfer_3486, Rfer_4171, Rfer_4179, Rfer_3258, Rfer_3260, Rfer_3261, Rfer_3269, MetaCyc_GHU9_3298_MONOMER, MetaCyc_GHU9_3311_MONOMER, Rfer_3484, MetaCyc_GHU9_2434_MONOMER, MetaCyc_GHU9_4228_MONOMER